# Nucleotide metabolism - Paenibacillus konkukensis
KEGG pathway pkp01232
Organism: Paenibacillus konkukensis (Prokaryotes > Bacteria > Bacilli > Paenibacillus)
Projected from a reference pathway through KEGG orthologs, so not all of it need apply to this organism.
Class: Pathway map

Deoxyribonucleotide biosynthesis, ADP/GDP/CDP/UDP => dATP/dGTP/dCTP/dUTP (module M00053, complete in this genome):
1) ADP => dADP. dADP + Thioredoxin disulfide + H2O <=> Thioredoxin + ADP (R02017, EC 1.17.4.1). Catalysed by ribonucleoside-diphosphate reductase alpha chain: nrdE (SK3146_01727), nrdZ (SK3146_01894); ribonucleoside-diphosphate reductase beta chain: nrdF (SK3146_01726).
2) dADP <=> dATP. ATP + dADP <=> ADP + dATP (R01137, EC 2.7.4.6). Catalysed by nucleoside-diphosphate kinase: ndk_1 (SK3146_01077), ndk_2 (SK3146_06134).
3) New starting compound: GDP => dGDP. dGDP + Thioredoxin disulfide + H2O <=> GDP + Thioredoxin (R02019, EC 1.17.4.1). Catalysed by ribonucleoside-diphosphate reductase alpha chain: nrdE, nrdZ; ribonucleoside-diphosphate reductase beta chain: nrdF.
4) dGDP <=> dGTP. ATP + dGDP <=> ADP + dGTP (R01857, EC 2.7.4.6). Catalysed by nucleoside-diphosphate kinase: ndk_1, ndk_2.
5) New starting compound: CDP => dCDP. dCDP + Thioredoxin disulfide + H2O <=> Thioredoxin + CDP (R02024, EC 1.17.4.1). Catalysed by ribonucleoside-diphosphate reductase alpha chain: nrdE, nrdZ; ribonucleoside-diphosphate reductase beta chain: nrdF.
6) dCDP <=> dCTP. ATP + dCDP <=> ADP + dCTP (R02326, EC 2.7.4.6). Catalysed by nucleoside-diphosphate kinase: ndk_1, ndk_2.
7) New starting compound: UDP <=> dUDP. dUDP + Thioredoxin disulfide + H2O <=> Thioredoxin + UDP (R02018, EC 1.17.4.1). Catalysed by ribonucleoside-diphosphate reductase alpha chain: nrdE, nrdZ; ribonucleoside-diphosphate reductase beta chain: nrdF.
8) dUDP <=> dUTP. ATP + dUDP <=> ADP + dUTP (R02331, EC 2.7.4.6). Catalysed by nucleoside-diphosphate kinase: ndk_1, ndk_2.

Pyrimidine deoxyribonucleotide biosynthesis, UDP => dTTP (module M00938, complete in this genome):
1) UDP <=> dUDP. Reaction R02018 (nrdE, nrdZ, nrdF), as in step 7 of module M00053.
2) dUDP <=> dUTP. Reaction R02331 (ndk_1, ndk_2), as in step 8 of module M00053.
3) dUTP => dUMP. dUTP + H2O <=> dUMP + Diphosphate (R02100, EC 3.6.1.23). Catalysed by dUTP diphosphatase: dut (SK3146_06686).
4) dUMP => dTMP. dUMP + 5,10-Methylenetetrahydrofolate <=> Dihydrofolate + dTMP (R02101, EC 2.1.1.45). Catalysed by thymidylate synthase: thyA (SK3146_02963). Alternatively: 5,10-Methylenetetrahydrofolate + dUMP + NADPH + H+ <=> Tetrahydrofolate + dTMP + NADP+ (R06613, EC 2.1.1.148). Catalysed by thymidylate synthase (FAD): thyX (SK3146_00996).
5) dTMP => dTDP. ATP + dTMP <=> ADP + dTDP (R02094, EC 2.7.4.9). Catalysed by dTMP kinase: tmk (SK3146_04145).
6) dTDP <=> dTTP. ATP + dTDP <=> ADP + dTTP (R02093, EC 2.7.4.6). Catalysed by nucleoside-diphosphate kinase: ndk_1, ndk_2.

Guanine ribonucleotide biosynthesis, IMP => GDP,GTP (module M00050, complete in this genome):
1) IMP => Xanthosine 5'-phosphate. IMP + NAD+ + H2O <=> Xanthosine 5'-phosphate + NADH + H+ (R01130, EC 1.1.1.205). Catalysed by IMP dehydrogenase: guaB_1 (SK3146_02728), guaB_2 (SK3146_03729).
2) Xanthosine 5'-phosphate => GMP. ATP + Xanthosine 5'-phosphate + Ammonia <=> AMP + Diphosphate + GMP (R01230, EC 6.3.5.2). Catalysed by GMP synthase (glutamine-hydrolysing): guaA (SK3146_03198). Alternatively: ATP + Xanthosine 5'-phosphate + L-Glutamine + H2O <=> AMP + Diphosphate + GMP + L-Glutamate (R01231, EC 6.3.5.2). Catalysed by GMP synthase (glutamine-hydrolysing): guaA.
3) GMP <=> GDP. ATP + GMP <=> ADP + GDP (R00332, EC 2.7.4.8). Catalysed by guanylate kinase: gmk_1 (SK3146_03346), gmk_2 (SK3146_06542).
4) GDP <=> GTP. ATP + GDP <=> ADP + GTP (R00330, EC 2.7.4.6). Catalysed by nucleoside-diphosphate kinase: ndk_1, ndk_2.

Pyrimidine ribonucleotide biosynthesis, UMP => UDP/UTP,CDP/CTP (module M00052, complete in this genome):
1) UMP <=> UDP. ATP + UMP <=> ADP + UDP (R00158, EC 2.7.4.22). Catalysed by uridylate kinase: pyrH_1 (SK3146_00682), pyrH_2 (SK3146_06665).
2) UDP <=> UTP. ATP + UDP <=> ADP + UTP (R00156, EC 2.7.4.6). Catalysed by nucleoside-diphosphate kinase: ndk_1, ndk_2.
3) UTP => CTP. ATP + UTP + Ammonia <=> ADP + Orthophosphate + CTP (R00571, EC 6.3.4.2). Catalysed by CTP synthase: pyrG (SK3146_04116). Alternatively: ATP + UTP + L-Glutamine + H2O <=> ADP + Orthophosphate + CTP + L-Glutamate (R00573, EC 6.3.4.2). Catalysed by CTP synthase: pyrG.
4) CTP <=> CDP. ATP + CDP <=> ADP + CTP (R00570, EC 2.7.4.6). Catalysed by nucleoside-diphosphate kinase: ndk_1, ndk_2.

Adenine ribonucleotide biosynthesis, IMP => ADP,ATP (module M00049, complete in this genome):
1) IMP => N6-(1,2-Dicarboxyethyl)-AMP. GTP + IMP + L-Aspartate <=> GDP + Orthophosphate + N6-(1,2-Dicarboxyethyl)-AMP (R01135, EC 6.3.4.4). Catalysed by adenylosuccinate synthase: purA_1 (SK3146_02023), purA_2 (SK3146_03775).
2) N6-(1,2-Dicarboxyethyl)-AMP => AMP. N6-(1,2-Dicarboxyethyl)-AMP <=> Fumarate + AMP (R01083, EC 4.3.2.2). Catalysed by adenylosuccinate lyase: purB (SK3146_04534).
3) AMP <=> ADP. ATP + AMP <=> 2 ADP (R00127, EC 2.7.4.3). Catalysed by adenylate kinase: adk (SK3146_04268).
4) ADP <=> ATP. ATP + NDP <=> ADP + Nucleoside triphosphate (R00331, EC 2.7.4.6). Catalysed by nucleoside-diphosphate kinase: ndk_1, ndk_2.

Adenine ribonucleotide degradation, AMP => Urate (module M00958, partly present):
1) AMP => IMP. Reaction R00181. No gene is listed for this step.
2) IMP => Inosine. IMP + H2O <=> Inosine + Orthophosphate (R01126, EC 3.1.3.5). Catalysed by 5'-nucleotidase / UDP-sugar diphosphatase: yfkN_2 (SK3146_01535).
3) From the substrate of step 1: AMP => Adenosine. AMP + H2O <=> Adenosine + Orthophosphate (R00183, EC 3.1.3.5). Catalysed by 5'-nucleotidase / UDP-sugar diphosphatase: yfkN_2.
4) Adenosine => Inosine. Adenosine + H2O <=> Inosine + Ammonia (R01560, EC 3.5.4.4). Catalysed by purine-nucleoside/S-methyl-5'-thioadenosine phosphorylase / adenosine deaminase: SK3146_06363.
5) Inosine <=> Hypoxanthine. Inosine + Orthophosphate <=> Hypoxanthine + alpha-D-Ribose 1-phosphate (R01863, EC 2.4.2.1). Catalysed by purine-nucleoside phosphorylase: punA_1 (SK3146_01171), punA_2 (SK3146_01531), punA_3 (SK3146_02376); purine-nucleoside phosphorylase: deoD_1 (SK3146_00449), deoD_2 (SK3146_03836); purine-nucleoside/S-methyl-5'-thioadenosine phosphorylase / adenosine deaminase: SK3146_06363; purine/pyrimidine-nucleoside phosphorylase: SK3146_03133.
6) Hypoxanthine => Xanthine. Reaction R01768 or R01769. No gene is listed for this step.
7) Xanthine => Urate. Reaction R02103 or R02107. No gene is listed for this step.

Guanine ribonucleotide degradation, GMP => Urate (module M00959, partly present):
1) GMP => Guanosine. GMP + H2O <=> Guanosine + Orthophosphate (R01227, EC 3.1.3.5). Catalysed by 5'-nucleotidase / UDP-sugar diphosphatase: yfkN_2.
2) Guanosine <=> Guanine. Guanosine + Orthophosphate <=> Guanine + alpha-D-Ribose 1-phosphate (R02147, EC 2.4.2.1). Catalysed by purine-nucleoside phosphorylase: punA_1, punA_2, punA_3; purine-nucleoside phosphorylase: deoD_1, deoD_2; purine-nucleoside/S-methyl-5'-thioadenosine phosphorylase / adenosine deaminase: SK3146_06363; purine/pyrimidine-nucleoside phosphorylase: SK3146_03133.
3) Guanine => Xanthine. Reaction R01676. No gene is listed for this step.
4) Xanthine => Urate. Reaction R02103 or R02107. No gene is listed for this step.

Further reactions:
* Adenine <=> AMP. AMP + Diphosphate <=> Adenine + 5-Phospho-alpha-D-ribose 1-diphosphate (R00190, EC 2.4.2.7). Catalysed by adenine phosphoribosyltransferase: apt (SK3146_06081).
* Adenine => Hypoxanthine. Adenine + H2O <=> Hypoxanthine + Ammonia (R01244, EC 3.5.4.2). Catalysed by adenine deaminase: adeC_1 (SK3146_03360), adeC_2 (SK3146_03863).
* Hypoxanthine => IMP. IMP + Diphosphate <=> Hypoxanthine + 5-Phospho-alpha-D-ribose 1-diphosphate (R01132, EC 2.4.2.8). Catalysed by hypoxanthine phosphoribosyltransferase: hpt (SK3146_04186).
* dGTP => Deoxyguanosine. dGTP + H2O <=> Deoxyguanosine + Triphosphate (R01856, EC 3.1.5.1). Catalysed by dGTPase: dgt (SK3146_02984).
* dGMP => Deoxyguanosine. dGMP + H2O <=> Deoxyguanosine + Orthophosphate (R01968, EC 3.1.3.5, 3.1.3.89). Catalysed by 5'-deoxynucleotidase: yfbR (SK3146_02277); 5'-nucleotidase / UDP-sugar diphosphatase: yfkN_2.
* Deoxyguanosine <=> Guanine. Deoxyguanosine + Orthophosphate <=> Guanine + 2-Deoxy-D-ribose 1-phosphate (R01969, EC 2.4.2.1). Catalysed by purine-nucleoside phosphorylase: punA_1, punA_2, punA_3; purine-nucleoside phosphorylase: deoD_1, deoD_2.
* Guanine => GMP. GMP + Diphosphate <=> Guanine + 5-Phospho-alpha-D-ribose 1-diphosphate (R01229, EC 2.4.2.22, 2.4.2.8). Catalysed by hypoxanthine phosphoribosyltransferase: hpt; xanthine phosphoribosyltransferase: xpt_1 (SK3146_01449), xpt_2 (SK3146_01917), xpt_3 (SK3146_03919).
* dGMP <=> dGDP. ATP + dGMP <=> ADP + dGDP (R02090, EC 2.7.4.8). Catalysed by guanylate kinase: gmk_1, gmk_2.
* Cytosine => Uracil. Cytosine + H2O <=> Uracil + Ammonia (R00974, EC 3.5.4.1). Catalysed by cytosine/creatinine deaminase: codA (SK3146_00563).
* Uracil => UMP. UMP + Diphosphate <=> Uracil + 5-Phospho-alpha-D-ribose 1-diphosphate (R00966, EC 2.4.2.9). Catalysed by uracil phosphoribosyltransferase: upp (SK3146_03698); pyrimidine operon attenuation protein / uracil phosphoribosyltransferase: pyrR (SK3146_06378).
* UMP => Uridine. UMP + H2O <=> Uridine + Orthophosphate (R00963, EC 3.1.3.5, 3.1.3.-). Catalysed by pyrimidine 5'-nucleotidase: dehH2_1 (SK3146_01516); 5'-nucleotidase / UDP-sugar diphosphatase: yfkN_2.
* Uridine => UMP. ATP + Uridine <=> ADP + UMP (R00964, EC 2.7.1.48). Catalysed by uridine kinase: udk_1 (SK3146_00493), udk_2 (SK3146_00660).
* Uridine => UMP. GTP + Uridine <=> GDP + UMP (R00968, EC 2.7.1.48). Catalysed by uridine kinase: udk_1, udk_2.
* Uridine <=> Uracil. Uridine + Orthophosphate <=> Uracil + alpha-D-Ribose 1-phosphate (R01876, EC 2.4.2.2). Catalysed by pyrimidine-nucleoside phosphorylase: pdp (SK3146_00448); purine/pyrimidine-nucleoside phosphorylase: SK3146_03133.
* CMP => Cytidine. CMP + H2O <=> Cytidine + Orthophosphate (R00511, EC 3.1.3.5, 3.1.3.-). Catalysed by pyrimidine 5'-nucleotidase: dehH2_1; 5'-nucleotidase / UDP-sugar diphosphatase: yfkN_2.
* Cytidine => CMP. ATP + Cytidine <=> ADP + CMP (R00513, EC 2.7.1.48). Catalysed by uridine kinase: udk_1, udk_2.
* CMP <=> CDP. ATP + CMP <=> ADP + CDP (R00512, EC 2.7.4.25). Catalysed by CMP/dCMP kinase: cmk (SK3146_01105).
* Cytidine => CMP. GTP + Cytidine <=> GDP + CMP (R00517, EC 2.7.1.48). Catalysed by uridine kinase: udk_1, udk_2.
* Cytidine => Uridine. Cytidine + H2O <=> Uridine + Ammonia (R01878, EC 3.5.4.5). Catalysed by cytidine deaminase: cdd (SK3146_06296).
* Cytidine <=> Cytosine. Cytidine + Orthophosphate <=> Cytosine + alpha-D-Ribose 1-phosphate (R02296, EC 2.4.2.2). Catalysed by pyrimidine-nucleoside phosphorylase: pdp; purine/pyrimidine-nucleoside phosphorylase: SK3146_03133.
* dCMP => dUMP. dCMP + H2O <=> dUMP + Ammonia (R01663, EC 3.5.4.12). Catalysed by dCMP deaminase: tadA_2 (SK3146_06241).
* dUMP => dUDP. ATP + dUMP <=> ADP + dUDP (R02098, EC 2.7.4.9). Catalysed by dTMP kinase: tmk.
* dUMP => Deoxyuridine. dUMP + H2O <=> Deoxyuridine + Orthophosphate (R02102, EC 3.1.3.5, 3.1.3.89, 3.1.3.-). Catalysed by 5'-deoxynucleotidase: yfbR; pyrimidine 5'-nucleotidase: dehH2_1; 5'-nucleotidase / UDP-sugar diphosphatase: yfkN_2.
* Deoxyuridine => dUMP. ATP + Deoxyuridine <=> ADP + dUMP (R02099, EC 2.7.1.21). Catalysed by thymidine kinase: tdk (SK3146_04469).
* dCMP => Deoxycytidine. dCMP + H2O <=> Deoxycytidine + Orthophosphate (R01664, EC 3.1.3.5, 3.1.3.89, 3.1.3.-). Catalysed by 5'-deoxynucleotidase: yfbR; pyrimidine 5'-nucleotidase: dehH2_1; 5'-nucleotidase / UDP-sugar diphosphatase: yfkN_2.
* dCMP <=> dCDP. ATP + dCMP <=> ADP + dCDP (R01665, EC 2.7.4.25). Catalysed by CMP/dCMP kinase: cmk.
* Deoxycytidine => Deoxyuridine. Deoxycytidine + H2O <=> Deoxyuridine + Ammonia (R02485, EC 3.5.4.5). Catalysed by cytidine deaminase: cdd.
* dTMP => Thymidine. dTMP + H2O <=> Thymidine + Orthophosphate (R01569, EC 3.1.3.5, 3.1.3.89, 3.1.3.-). Catalysed by 5'-deoxynucleotidase: yfbR; pyrimidine 5'-nucleotidase: dehH2_1; 5'-nucleotidase / UDP-sugar diphosphatase: yfkN_2.
* Thymidine => dTMP. ATP + Thymidine <=> ADP + dTMP (R01567, EC 2.7.1.21). Catalysed by thymidine kinase: tdk.
* Thymidine <=> Thymine. Thymidine + Orthophosphate <=> Thymine + 2-Deoxy-D-ribose 1-phosphate (R01570, EC 2.4.2.2). Catalysed by pyrimidine-nucleoside phosphorylase: pdp; purine/pyrimidine-nucleoside phosphorylase: SK3146_03133.
* dTTP => dTMP. dTTP + H2O <=> dTMP + Diphosphate (R11323, EC 3.6.1.-). Catalysed by nucleoside triphosphate pyrophosphatase: maf (SK3146_06040).
* Adenosine <=> Adenine. Adenosine + Orthophosphate <=> Adenine + alpha-D-Ribose 1-phosphate (R01561, EC 2.4.2.1). Catalysed by purine-nucleoside phosphorylase: punA_1, punA_2, punA_3; purine-nucleoside phosphorylase: deoD_1, deoD_2; purine-nucleoside/S-methyl-5'-thioadenosine phosphorylase / adenosine deaminase: SK3146_06363; purine/pyrimidine-nucleoside phosphorylase: SK3146_03133.
* Xanthine => Xanthosine 5'-phosphate. Xanthosine 5'-phosphate + Diphosphate <=> Xanthine + 5-Phospho-alpha-D-ribose 1-diphosphate (R02142, EC 2.4.2.22, 2.4.2.8). Catalysed by hypoxanthine phosphoribosyltransferase: hpt; xanthine phosphoribosyltransferase: xpt_1, xpt_2, xpt_3.
* Xanthosine 5'-phosphate => Xanthosine. Xanthosine 5'-phosphate + H2O <=> Xanthosine + Orthophosphate (R02719, EC 3.1.3.5). Catalysed by 5'-nucleotidase / UDP-sugar diphosphatase: yfkN_2.
* Xanthosine <=> Xanthine. Xanthosine + Orthophosphate <=> Xanthine + alpha-D-Ribose 1-phosphate (R02297, EC 2.4.2.1). Catalysed by purine-nucleoside phosphorylase: punA_1, punA_2, punA_3; purine-nucleoside phosphorylase: deoD_1, deoD_2; purine/pyrimidine-nucleoside phosphorylase: SK3146_03133.
* UTP => UMP. UTP + H2O <=> UMP + Diphosphate (R00662, EC 3.6.1.-). Catalysed by nucleoside triphosphate pyrophosphatase: maf.
* CTP => CMP. CTP + H2O <=> CMP + Diphosphate (R00515, EC 3.6.1.-). Catalysed by nucleoside triphosphate pyrophosphatase: maf.
* XTP => Xanthosine 5'-phosphate. XTP + H2O <=> Xanthosine 5'-phosphate + Diphosphate (R02720, EC 3.6.1.66). Catalysed by XTP/dITP diphosphohydrolase: rdgB (SK3146_06003).
* dIDP <=> dITP. ATP + dIDP <=> ADP + dITP (R03530, EC 2.7.4.6). Catalysed by nucleoside-diphosphate kinase: ndk_1, ndk_2.
* dITP => 2'-Deoxyinosine 5'-phosphate. dITP + H2O <=> 2'-Deoxyinosine 5'-phosphate + Diphosphate (R03531, EC 3.6.1.66). Catalysed by XTP/dITP diphosphohydrolase: rdgB.
* 2'-Deoxyinosine 5'-phosphate => Deoxyinosine. 2'-Deoxyinosine 5'-phosphate + H2O <=> Deoxyinosine + Orthophosphate (R12958, EC 3.1.3.5, 3.1.3.89). Catalysed by 5'-deoxynucleotidase: yfbR; 5'-nucleotidase / UDP-sugar diphosphatase: yfkN_2.
* Deoxyinosine <=> Hypoxanthine. Deoxyinosine + Orthophosphate <=> Hypoxanthine + 2-Deoxy-D-ribose 1-phosphate (R02748, EC 2.4.2.1). Catalysed by purine-nucleoside phosphorylase: punA_1, punA_2, punA_3; purine-nucleoside phosphorylase: deoD_1, deoD_2.
* IDP <=> ITP. ATP + IDP <=> ADP + ITP (R00722, EC 2.7.4.6). Catalysed by nucleoside-diphosphate kinase: ndk_1, ndk_2.
* dAMP <=> dADP. ATP + dAMP <=> ADP + dADP (R01547, EC 2.7.4.3). Catalysed by adenylate kinase: adk.
* dAMP => Deoxyadenosine. dAMP + H2O <=> Deoxyadenosine + Orthophosphate (R02088, EC 3.1.3.5, 3.1.3.89). Catalysed by 5'-deoxynucleotidase: yfbR; 5'-nucleotidase / UDP-sugar diphosphatase: yfkN_2.
* Deoxyadenosine <=> Adenine. Deoxyadenosine + Orthophosphate <=> Adenine + 2-Deoxy-D-ribose 1-phosphate (R02557, EC 2.4.2.1). Catalysed by purine-nucleoside phosphorylase: punA_1, punA_2, punA_3; purine-nucleoside phosphorylase: deoD_1, deoD_2.

Modules complete in this genome:
* Adenine ribonucleotide biosynthesis, IMP => ADP,ATP (M00049)
* Guanine ribonucleotide biosynthesis, IMP => GDP,GTP (M00050)
* Pyrimidine ribonucleotide biosynthesis, UMP => UDP/UTP,CDP/CTP (M00052)
* Deoxyribonucleotide biosynthesis, ADP/GDP/CDP/UDP => dATP/dGTP/dCTP/dUTP (M00053)
* Pyrimidine deoxyribonucleotide biosynthesis, UDP => dTTP (M00938)
